One subsystem of CH (cumbof/muODE), a genome-scale metabolic model of an organism or community that the file does not name: 7 reactions and 2 genes.

- H+ + CoA + Homocitrate <-> H2O + Acetyl-CoA + 2-Oxoglutarate in the cytosol. acetyl-CoA:2-oxoglutarate C-acetyltransferase (thioester-hydrolysing, carboxymethyl forming) (EC 2.3.3.14), encoded by CP036523_1_1922.
- NAD + Isocitrate -> CO2 + NADH + 2-Oxoglutarate in the cytosol. Isocitrate:NAD+ oxidoreductase (decarboxylating) (EC 1.1.1.87, 1.1.1.286), encoded by CP036523_1_1920.
- NAD + Homoisocitrate -> CO2 + NADH + 2-Oxoadipate in the cytosol. (1R,2S)-1-hydroxybutane-1,2,4-tricarboxylate:NAD+ oxidoreductase (decarboxylating) (EC 1.1.1.87, 1.1.1.286), encoded by CP036523_1_1920.
- NAD + Homoisocitrate <-> H+ + NADH + Oxaloglutarate in the cytosol. (1R,2S)-1-hydroxybutane-1,2,4-tricarboxylate:NAD+ oxidoreductase (decarboxylating) (EC 1.1.1.87, 1.1.1.286), encoded by CP036523_1_1920.
- H+ + Oxaloglutarate -> CO2 + 2-Oxoadipate in the cytosol. (1R,2S)-1-hydroxybutane-1,2,4-tricarboxylate:NAD+ oxidoreductase (decarboxylating) (EC 1.1.1.87, 1.1.1.286), encoded by CP036523_1_1920.
- NAD + D-threo-Isocitric acid -> CO2 + NADH + 2-Oxoglutarate in the cytosol. Isocitrate:NAD+ oxidoreductase (decarboxylating) (EC 1.1.1.87, 1.1.1.286), encoded by CP036523_1_1920.
- NAD + D-erythro-Isocitric acid -> CO2 + NADH + 2-Oxoglutarate in the cytosol. Isocitrate:NAD+ oxidoreductase (decarboxylating) (EC 1.1.1.87, 1.1.1.286), encoded by CP036523_1_1920.

Genes: CP036523_1_1922, CP036523_1_1920

Subsystem: coenzyme B biosynthesis